A KEGG organism pathway
Organism: Chryseobacterium camelliae (Prokaryotes > Bacteria > Bacteroidota > Chryseobacterium)
Projected from a reference pathway through KEGG orthologs, so not all of it need apply to this organism.

Reaction sequence 1:
1) alpha-D-Glucose => alpha-D-Glucose 6-phosphate. ATP + alpha-D-Glucose <=> ADP + alpha-D-Glucose 6-phosphate (R01786, EC 2.7.1.2). Catalysed by glucokinase: PFY12_14915; glucokinase: PFY12_09015.
2) alpha-D-Glucose 6-phosphate <=> D-Fructose 6-phosphate (R13199, EC 5.3.1.9). Catalysed by glucose-6-phosphate isomerase: pgi (PFY12_08525).
3) D-Fructose 6-phosphate => D-Fructose 1,6-bisphosphate. ATP + D-Fructose 6-phosphate <=> ADP + D-Fructose 1,6-bisphosphate (R00756, EC 2.7.1.11). Catalysed by 6-phosphofructokinase 1: pfkA (PFY12_06505).
4) D-Fructose 1,6-bisphosphate <=> Glycerone phosphate + D-Glyceraldehyde 3-phosphate (R01068, EC 4.1.2.13). Catalysed by fructose-bisphosphate aldolase, class II: fbaA (PFY12_09780).
5) Glycerone phosphate <=> D-Glyceraldehyde 3-phosphate. D-Glyceraldehyde 3-phosphate <=> Glycerone phosphate (R01015, EC 5.3.1.1). Catalysed by triosephosphate isomerase (TIM): tpiA (PFY12_15050).
6) D-Glyceraldehyde 3-phosphate <=> 3-Phospho-D-glyceroyl phosphate. D-Glyceraldehyde 3-phosphate + Orthophosphate + NAD+ <=> 3-Phospho-D-glyceroyl phosphate + NADH + H+ (R01061, EC 1.2.1.12). Catalysed by glyceraldehyde 3-phosphate dehydrogenase (phosphorylating): gap (PFY12_06510).
7) 3-Phospho-D-glyceroyl phosphate <=> 3-Phospho-D-glycerate. ATP + 3-Phospho-D-glycerate <=> ADP + 3-Phospho-D-glyceroyl phosphate (R01512, EC 2.7.2.3). Catalysed by phosphoglycerate kinase: PFY12_09440.
8) 3-Phospho-D-glycerate <=> 2-Phospho-D-glycerate. 2-Phospho-D-glycerate <=> 3-Phospho-D-glycerate (R01518, EC 5.4.2.12). Catalysed by 2,3-bisphosphoglycerate-independent phosphoglycerate mutase: gpmI (PFY12_01365).
9) 2-Phospho-D-glycerate <=> Phosphoenolpyruvate. 2-Phospho-D-glycerate <=> Phosphoenolpyruvate + H2O (R00658, EC 4.2.1.11). Catalysed by enolase 1/2/3: eno (PFY12_11390).
10) Phosphoenolpyruvate => Pyruvate. ATP + Pyruvate <=> ADP + Phosphoenolpyruvate (R00200, EC 2.7.1.40). Catalysed by pyruvate kinase: pyk (PFY12_07110).

Reaction sequence 2:
1) Acetyl-CoA + Oxaloacetate <=> Citrate. Citrate + CoA <=> Acetyl-CoA + H2O + Oxaloacetate (R00351, EC 2.3.3.1). Catalysed by citrate synthase: PFY12_11395.
2) Citrate => Isocitrate. Citrate <=> cis-Aconitate + H2O (R01325, EC 4.2.1.3). Catalysed by aconitate hydratase: PFY12_08315; aconitate hydratase 2 / 2-methylisocitrate dehydratase: PFY12_08310. Then: Isocitrate <=> cis-Aconitate + H2O (R01900, EC 4.2.1.3). Catalysed by aconitate hydratase: PFY12_08315; aconitate hydratase 2 / 2-methylisocitrate dehydratase: PFY12_08310. Alternatively: Citrate <=> Isocitrate (R01324, EC 4.2.1.3). Catalysed by aconitate hydratase: PFY12_08315; aconitate hydratase 2 / 2-methylisocitrate dehydratase: PFY12_08310.
3) Isocitrate => 2-Oxoglutarate. Isocitrate + NADP+ <=> Oxalosuccinate + NADPH + H+ (R01899, EC 1.1.1.42). Catalysed by isocitrate dehydrogenase: PFY12_03350. Then: Oxalosuccinate <=> 2-Oxoglutarate + CO2 (R00268, EC 1.1.1.42). Catalysed by isocitrate dehydrogenase: PFY12_03350. Alternatively: Isocitrate + NADP+ <=> 2-Oxoglutarate + CO2 + NADPH + H+ (R00267, EC 1.1.1.42). Catalysed by isocitrate dehydrogenase: PFY12_03350.
4) 2-Oxoglutarate + Enzyme N6-(lipoyl)lysine => [Dihydrolipoyllysine-residue succinyltransferase] S-succinyldihydrolipoyllysine. 2-Oxoglutarate + Thiamin diphosphate <=> 3-Carboxy-1-hydroxypropyl-ThPP + CO2 (R00621, EC 1.2.4.2). Catalysed by 2-oxoglutarate dehydrogenase E1 component: PFY12_01005. Then: 3-Carboxy-1-hydroxypropyl-ThPP + Enzyme N6-(lipoyl)lysine <=> [Dihydrolipoyllysine-residue succinyltransferase] S-succinyldihydrolipoyllysine + Thiamin diphosphate (R03316, EC 1.2.4.2). Catalysed by 2-oxoglutarate dehydrogenase E1 component: PFY12_01005. Alternatively: 2-Oxoglutarate + Enzyme N6-(lipoyl)lysine <=> [Dihydrolipoyllysine-residue succinyltransferase] S-succinyldihydrolipoyllysine + CO2 (R01700, EC 1.2.4.2). Catalysed by 2-oxoglutarate dehydrogenase E1 component: PFY12_01005.
5) [Dihydrolipoyllysine-residue succinyltransferase] S-succinyldihydrolipoyllysine => Succinyl-CoA + Enzyme N6-(dihydrolipoyl)lysine. Succinyl-CoA + Enzyme N6-(dihydrolipoyl)lysine <=> CoA + [Dihydrolipoyllysine-residue succinyltransferase] S-succinyldihydrolipoyllysine (R02570, EC 2.3.1.61). Catalysed by 2-oxoglutarate dehydrogenase E2 component (dihydrolipoamide succinyltransferase): odhB (PFY12_01010), PFY12_01065.
6) Enzyme N6-(dihydrolipoyl)lysine => Enzyme N6-(lipoyl)lysine. Enzyme N6-(dihydrolipoyl)lysine + NAD+ <=> Enzyme N6-(lipoyl)lysine + NADH + H+ (R07618, EC 1.8.1.4). Catalysed by dihydrolipoyl dehydrogenase: lpdA (PFY12_02825), lpdA (PFY12_03855).
7) Succinyl-CoA <=> Succinate. ATP + Succinate + CoA <=> ADP + Orthophosphate + Succinyl-CoA (R00405, EC 6.2.1.5). Catalysed by succinyl-CoA synthetase alpha subunit: sucD (PFY12_05190); succinyl-CoA synthetase beta subunit: sucC (PFY12_06455).
8) Succinate <=> Fumarate. Quinone + Succinate <=> Hydroquinone + Fumarate (R02164, EC 1.3.5.1). Catalysed by succinate dehydrogenase flavoprotein subunit: PFY12_07225; succinate dehydrogenase iron-sulfur subunit: PFY12_07220; succinate dehydrogenase cytochrome b subunit: PFY12_07230.
9) Fumarate <=> (S)-Malate. (S)-Malate <=> Fumarate + H2O (R01082, EC 4.2.1.2). Catalysed by fumarate hydratase, class I: PFY12_08655; fumarate hydratase, class II: fumC (PFY12_08660).
10) (S)-Malate => Oxaloacetate. (S)-Malate + NAD+ <=> Oxaloacetate + NADH + H+ (R00342, EC 1.1.1.37). Catalysed by malate dehydrogenase: PFY12_04970. Alternatively: (S)-Malate + Quinone <=> Oxaloacetate + Hydroquinone (R00361, EC 1.1.5.4). Catalysed by malate dehydrogenase (quinone): mqo (PFY12_12920).

Reaction sequence 3:
1) D-Fructose 6-phosphate + D-Glyceraldehyde 3-phosphate <=> D-Erythrose 4-phosphate + D-Xylulose 5-phosphate (R01067, EC 2.2.1.1). Catalysed by transketolase: PFY12_13225, PFY12_13230.
2) D-Erythrose 4-phosphate + D-Fructose 6-phosphate <=> Sedoheptulose 7-phosphate + D-Glyceraldehyde 3-phosphate. Sedoheptulose 7-phosphate + D-Glyceraldehyde 3-phosphate <=> D-Erythrose 4-phosphate + D-Fructose 6-phosphate (R08575, EC 2.2.1.2). Catalysed by transaldolase: fsa (PFY12_02890).
3) Sedoheptulose 7-phosphate + D-Glyceraldehyde 3-phosphate <=> D-Ribose 5-phosphate + D-Xylulose 5-phosphate (R01641, EC 2.2.1.1). Catalysed by transketolase: PFY12_13225, PFY12_13230.
4) D-Xylulose 5-phosphate <=> D-Ribulose 5-phosphate. D-Ribulose 5-phosphate <=> D-Xylulose 5-phosphate (R01529, EC 5.1.3.1). Catalysed by ribulose-phosphate 3-epimerase: rpe (PFY12_00885).
5) D-Ribulose 5-phosphate <=> D-Ribose 5-phosphate. D-Ribose 5-phosphate <=> D-Ribulose 5-phosphate (R01056, EC 5.3.1.6). Catalysed by ribose 5-phosphate isomerase B: rpiB (PFY12_09435).

Reaction sequence 4:
1) Acetyl-CoA + Oxaloacetate <=> Citrate. Reaction R00351 (PFY12_11395), as in step 1 of reaction sequence 2.
2) Citrate => cis-Aconitate. Reaction R01325 (PFY12_08315, PFY12_08310), as in step 2 of reaction sequence 2.
3) cis-Aconitate => Isocitrate. Reaction R01900 (PFY12_08315, PFY12_08310), as in step 2 of reaction sequence 2.
4) Isocitrate => Glyoxylate. Isocitrate <=> Succinate + Glyoxylate (R00479, EC 4.1.3.1). Catalysed by isocitrate/methylisocitrate lyase: aceA (PFY12_05955).
5) Acetyl-CoA + Glyoxylate <=> (S)-Malate. (S)-Malate + CoA <=> Acetyl-CoA + H2O + Glyoxylate (R00472, EC 2.3.3.9). Catalysed by malate synthase: aceB (PFY12_05960).
6) (S)-Malate <=> Oxaloacetate. Reaction R00342 (PFY12_04970), as in step 10 of reaction sequence 2.

Reaction sequence 5:
1) Glycine + Lipoylprotein <=> [Protein]-S8-aminomethyldihydrolipoyllysine + CO2 (R03425, EC 1.4.4.2). Catalysed by glycine cleavage system P protein (glycine dehydrogenase): gcvP (PFY12_03240).
2) [Protein]-S8-aminomethyldihydrolipoyllysine + Tetrahydrofolate <=> Dihydrolipoylprotein + 5,10-Methylenetetrahydrofolate + Ammonia (R04125, EC 2.1.2.10). Catalysed by glycine cleavage system T protein (aminomethyltransferase): gcvT (PFY12_15915).
3) Dihydrolipoylprotein => Lipoylprotein. Dihydrolipoylprotein + NAD+ <=> Lipoylprotein + NADH + H+ (R03815, EC 1.8.1.4). Catalysed by dihydrolipoyl dehydrogenase: lpdA.
4) From the substrate of step 2: Glycine + Tetrahydrofolate => Ammonia + 5,10-Methylenetetrahydrofolate. Glycine + Tetrahydrofolate + NAD+ <=> 5,10-Methylenetetrahydrofolate + Ammonia + CO2 + NADH + H+ (R01221, EC 1.4.1.27). Catalysed by glycine cleavage system P protein (glycine dehydrogenase): gcvP; dihydrolipoyl dehydrogenase: lpdA; glycine cleavage system T protein (aminomethyltransferase): gcvT; glycine cleavage system H protein: gcvH (PFY12_12045).

Reaction sequence 6 (genes listed for only part of it):
1) CO2 + D-Ribulose 1,5-bisphosphate => 3-Phospho-D-glycerate. Reaction R00024. No gene is listed for this step.
2) 3-Phospho-D-glycerate <=> 3-Phospho-D-glyceroyl phosphate. Reaction R01512 (PFY12_09440), as in step 7 of reaction sequence 1.
3) 3-Phospho-D-glyceroyl phosphate <=> D-Glyceraldehyde 3-phosphate. Reaction R01061 (gap), as in step 6 of reaction sequence 1.
4) D-Glyceraldehyde 3-phosphate <=> Glycerone phosphate. Reaction R01015 (tpiA), as in step 5 of reaction sequence 1.
5) D-Glyceraldehyde 3-phosphate + Glycerone phosphate <=> D-Fructose 1,6-bisphosphate. Reaction R01068 (fbaA), as in step 4 of reaction sequence 1.
6) D-Fructose 1,6-bisphosphate => D-Fructose 6-phosphate. D-Fructose 1,6-bisphosphate + H2O <=> D-Fructose 6-phosphate + Orthophosphate (R00762, EC 3.1.3.11). Catalysed by fructose-1,6-bisphosphatase I: fbp (PFY12_04635).
7) D-Fructose 6-phosphate + D-Glyceraldehyde 3-phosphate <=> D-Erythrose 4-phosphate + D-Xylulose 5-phosphate. Reaction R01067 (PFY12_13225, PFY12_13230), as in step 1 of reaction sequence 3.
8) D-Erythrose 4-phosphate + Glycerone phosphate => Sedoheptulose 1,7-bisphosphate. Sedoheptulose 1,7-bisphosphate <=> Glycerone phosphate + D-Erythrose 4-phosphate (R01829, EC 4.1.2.13). Catalysed by fructose-bisphosphate aldolase, class II: fbaA.
9) From the product of step 7: D-Erythrose 4-phosphate + D-Fructose 6-phosphate <=> Sedoheptulose 7-phosphate + D-Glyceraldehyde 3-phosphate. Reaction R08575 (fsa), as in step 2 of reaction sequence 3.
10) From the product of step 8: Sedoheptulose 1,7-bisphosphate => Sedoheptulose 7-phosphate. Reaction R01845. No gene is listed for this step.
11) Sedoheptulose 7-phosphate + D-Glyceraldehyde 3-phosphate <=> D-Ribose 5-phosphate + D-Xylulose 5-phosphate. Reaction R01641 (PFY12_13225, PFY12_13230), as in step 3 of reaction sequence 3.
12) D-Ribose 5-phosphate <=> D-Ribulose 5-phosphate. Reaction R01056 (rpiB), as in step 5 of reaction sequence 3.
13) From the product of step 11: D-Xylulose 5-phosphate <=> D-Ribulose 5-phosphate. Reaction R01529 (rpe), as in step 4 of reaction sequence 3.
14) D-Ribulose 5-phosphate => D-Ribulose 1,5-bisphosphate. Reaction R01523. No gene is listed for this step.

Reaction sequence 7 (genes listed for only part of it):
1) 3-Phospho-D-glycerate => 3-Phosphonooxypyruvate. 3-Phospho-D-glycerate + NAD+ <=> 3-Phosphonooxypyruvate + NADH + H+ (R01513, EC 1.1.1.95). Catalysed by D-3-phosphoglycerate dehydrogenase / 2-oxoglutarate reductase: PFY12_01180, PFY12_08280, PFY12_15940.
2) 3-Phosphonooxypyruvate => O-Phospho-L-serine. O-Phospho-L-serine + 2-Oxoglutarate <=> 3-Phosphonooxypyruvate + L-Glutamate (R04173, EC 2.6.1.52). Catalysed by phosphoserine aminotransferase: serC (PFY12_01185).
3) O-Phospho-L-serine => L-Serine. Reaction R00582. No gene is listed for this step.

Reaction sequence 8 (genes listed for only part of it):
1) Phosphoenolpyruvate => Oxaloacetate. Orthophosphate + Oxaloacetate <=> H2O + Phosphoenolpyruvate + CO2 (R00345, EC 4.1.1.31). Catalysed by phosphoenolpyruvate carboxylase: PFY12_00240.
2) Oxaloacetate <=> L-Aspartate. Reaction R00355. No gene is listed for this step.
3) L-Aspartate <=> Oxaloacetate. Reaction R00355. No gene is listed for this step.
4) Oxaloacetate => Phosphoenolpyruvate. ATP + Oxaloacetate <=> ADP + Phosphoenolpyruvate + CO2 (R00341, EC 4.1.1.49). Catalysed by phosphoenolpyruvate carboxykinase (ATP): pckA (PFY12_11045).

Reaction sequence 9 (genes listed for only part of it):
1) Propanoyl-CoA => (S)-Methylmalonyl-CoA. Reaction R01859. No gene is listed for this step.
2) (S)-Methylmalonyl-CoA => (R)-Methylmalonyl-CoA. (R)-Methylmalonyl-CoA <=> (S)-Methylmalonyl-CoA (R02765, EC 5.1.99.1). Catalysed by methylmalonyl-CoA/ethylmalonyl-CoA epimerase: mce (PFY12_12595).
3) (R)-Methylmalonyl-CoA <=> Succinyl-CoA (R00833, EC 5.4.99.2). Catalysed by methylmalonyl-CoA mutase: PFY12_02730, scpA (PFY12_08620).

Further reactions:
* Acetyl-CoA => Malonyl-CoA. ATP + Acetyl-CoA + HCO3- <=> ADP + Orthophosphate + Malonyl-CoA (R00742, EC 6.4.1.2). Catalysed by acetyl-CoA carboxylase, biotin carboxylase subunit: accC (PFY12_07540); acetyl-CoA carboxylase carboxyl transferase subunit alpha: PFY12_07620; acetyl-CoA carboxylase carboxyl transferase subunit beta: accD (PFY12_09775); acetyl-CoA carboxylase biotin carboxyl carrier protein: accB (PFY12_07535).
* Crotonoyl-CoA <=> (S)-3-Hydroxybutanoyl-CoA. (S)-3-Hydroxybutanoyl-CoA <=> Crotonoyl-CoA + H2O (R03026, EC 4.2.1.150). Catalysed by short-chain-enoyl-CoA hydratase: PFY12_08245.
* (S)-3-Hydroxybutanoyl-CoA <=> Acetoacetyl-CoA. (S)-3-Hydroxybutanoyl-CoA + NAD+ <=> Acetoacetyl-CoA + NADH + H+ (R01975, EC 1.1.1.35). Catalysed by 3-hydroxyacyl-CoA dehydrogenase: PFY12_01670.
* Acetoacetyl-CoA <=> Acetyl-CoA. 2 Acetyl-CoA <=> CoA + Acetoacetyl-CoA (R00238, EC 2.3.1.9). Catalysed by acetyl-CoA C-acetyltransferase: PFY12_02650, PFY12_10480.
* (2S)-Ethylmalonyl-CoA <=> (2R)-Ethylmalonyl-CoA (R09979, EC 5.1.99.1). Catalysed by methylmalonyl-CoA/ethylmalonyl-CoA epimerase: mce.
* Hydrogen peroxide => Oxygen. 2 Hydrogen peroxide <=> Oxygen + 2 H2O (R00009, EC 1.11.1.6). Catalysed by catalase: PFY12_08240.
* Glycine => L-Serine. 5,10-Methylenetetrahydrofolate + Glycine + H2O <=> Tetrahydrofolate + L-Serine (R00945, EC 2.1.2.1). Catalysed by glycine hydroxymethyltransferase: PFY12_05525.
* Coenzyme M 7-mercaptoheptanoylthreonine-phosphate heterodisulfide => Coenzyme B + Coenzyme M. Coenzyme M 7-mercaptoheptanoylthreonine-phosphate heterodisulfide + Dihydromethanophenazine <=> Coenzyme B + Coenzyme M + Methanophenazine (R04540, EC 1.8.98.1). Catalysed by heterodisulfide reductase subunit D: PFY12_08465.
* Acetate => Acetyl-CoA. ATP + Acetate + CoA <=> AMP + Diphosphate + Acetyl-CoA (R00235, EC 6.2.1.1). Catalysed by acetyl-CoA synthetase: acs (PFY12_00385).
* 10-Formyltetrahydrofolate => 5,10-Methenyltetrahydrofolate. 5,10-Methenyltetrahydrofolate + H2O <=> 10-Formyltetrahydrofolate + H+ (R01655, EC 3.5.4.9). Catalysed by methylenetetrahydrofolate dehydrogenase (NADP+) / methenyltetrahydrofolate cyclohydrolase: PFY12_08530.
* 5,10-Methenyltetrahydrofolate => 5,10-Methylenetetrahydrofolate. 5,10-Methylenetetrahydrofolate + NADP+ <=> 5,10-Methenyltetrahydrofolate + NADPH (R01220, EC 1.5.1.5). Catalysed by methylenetetrahydrofolate dehydrogenase (NADP+) / methenyltetrahydrofolate cyclohydrolase: PFY12_08530.
* 5,10-Methylenetetrahydrofolate => 5-Methyltetrahydrofolate. 5-Methyltetrahydrofolate + NAD+ <=> 5,10-Methylenetetrahydrofolate + NADH + H+ (R07168, EC 1.5.1.54). Catalysed by methylenetetrahydrofolate reductase (NADH): metF (PFY12_11555).
* (S)-Malate <=> Pyruvate + CO2. (S)-Malate + NADP+ <=> Pyruvate + CO2 + NADPH + H+ (R00216, EC 1.1.1.40). Catalysed by malate dehydrogenase (oxaloacetate-decarboxylating)(NADP+): PFY12_12030.
* L-Serine => O-Acetyl-L-serine. L-Serine + Acetyl-CoA <=> O-Acetyl-L-serine + CoA (R00586, EC 2.3.1.30). Catalysed by serine O-acetyltransferase: PFY12_10850.
* D-Ribose 5-phosphate <=> 5-Phospho-alpha-D-ribose 1-diphosphate. ATP + D-Ribose 5-phosphate <=> AMP + 5-Phospho-alpha-D-ribose 1-diphosphate (R01049, EC 2.7.6.1). Catalysed by ribose-phosphate pyrophosphokinase: PFY12_10055.
* (Z)-But-2-ene-1,2,3-tricarboxylate <=> (2S,3R)-3-Hydroxybutane-1,2,3-tricarboxylate. (2S,3R)-3-Hydroxybutane-1,2,3-tricarboxylate <=> (Z)-But-2-ene-1,2,3-tricarboxylate + H2O (R04425, EC 4.2.1.99). Catalysed by aconitate hydratase 2 / 2-methylisocitrate dehydratase: PFY12_08310.
* Pyruvate => Acetyl-CoA. Pyruvate + CoA + NAD+ <=> Acetyl-CoA + CO2 + NADH + H+ (R00209, EC 1.2.1.104). Catalysed by pyruvate dehydrogenase E1 component subunit alpha: pdhA (PFY12_01500); pyruvate dehydrogenase E1 component subunit beta: PFY12_05830; dihydrolipoyl dehydrogenase: lpdA; pyruvate dehydrogenase E2 component (dihydrolipoyllysine-residue acetyltransferase): PFY12_01505.
* (S)-3-Hydroxybutanoyl-CoA <=> Acetoacetyl-CoA. (S)-3-Hydroxybutanoyl-CoA + NADP+ <=> Acetoacetyl-CoA + NADPH + H+ (R01976, EC 1.1.1.157). Catalysed by 3-hydroxybutyryl-CoA dehydrogenase: PFY12_03500, PFY12_11825.
* D-Glyceraldehyde 3-phosphate => 3-Phospho-D-glycerate. D-Glyceraldehyde 3-phosphate + NADP+ + H2O <=> 3-Phospho-D-glycerate + NADPH + H+ (R01058, EC 1.2.1.9). Catalysed by glyceraldehyde-3-phosphate dehydrogenase (NADP+): PFY12_03405.
* 2-Oxoglutarate => Succinyl-CoA. 2-Oxoglutarate + CoA + NAD+ <=> Succinyl-CoA + CO2 + NADH + H+ (R08549, EC 1.2.1.105). Catalysed by 2-oxoglutarate dehydrogenase E1 component: PFY12_01005; dihydrolipoyl dehydrogenase: lpdA; 2-oxoglutarate dehydrogenase E2 component (dihydrolipoamide succinyltransferase): odhB, PFY12_01065.
* alpha-D-Glucose 6-phosphate <=> beta-D-Fructose 6-phosphate (R02740, EC 5.3.1.9). Catalysed by glucose-6-phosphate isomerase: pgi.
* L-Serine => Ammonia + Pyruvate. L-Serine <=> Pyruvate + Ammonia (R00220, EC 4.3.1.17). Catalysed by L-serine dehydratase: PFY12_14935.
* D-Glucono-1,5-lactone => D-Gluconic acid. D-Glucono-1,5-lactone + H2O <=> D-Gluconic acid (R01519, EC 3.1.1.17). Catalysed by gluconolactonase: PFY12_15400.

Name of this pathway: Carbon metabolism - Chryseobacterium camelliae
KEGG pathway ccab01200
Class: Pathway map

Carbon metabolism is the most basic aspect of life. This map presents an overall view of central carbon metabolism, where the number of carbons is shown for each compound denoted by a circle, excluding a cofactor (CoA, CoM, THF, or THMPT) that is replaced by an asterisk. The map contains carbon utilization pathways of glycolysis (map00010), pentose phosphate pathway (map00030), and citrate cycle (map00020), and six known carbon fixation pathways (map00710 and map00720) as well as some pathways of methane metabolism (map00680). The six carbon fixation pathways are: (1) reductive pentose phosphate cycle (Calvin cycle) in plants and cyanobacteria that perform oxygenic photosynthesis, (2) reductive citrate cycle in photosynthetic green sulfur bacteria and some chemolithoautotrophs, (3) 3-hydroxypropionate bi-cycle in photosynthetic green nonsulfur bacteria, two variants of 4-hydroxybutyrate pathways in Crenarchaeota called (4) hydroxypropionate-hydroxybutyrate cycle and (5) dicarboxylate-hydroxybutyrate cycle, and (6) reductive acetyl-CoA pathway in methanogenic bacteria.

Modules complete in this genome:
* Citrate cycle, first carbon oxidation, oxaloacetate => 2-oxoglutarate (M00010)
* Citrate cycle, second carbon oxidation, 2-oxoglutarate => oxaloacetate (M00011)
* Glyoxylate cycle (M00012)
* Glycolysis, core module involving three-carbon compounds (M00002)
* PRPP biosynthesis, ribose-5P => PRPP (M00005)
* Glycolysis (Embden-Meyerhof pathway), glucose => pyruvate (M00001)
* Pentose phosphate pathway, non-oxidative phase, fructose-6P => ribose-5P (M00007)
* Citrate cycle (TCA cycle, Krebs cycle) (M00009)
* Glycine cleavage system (M00621)
* CAM (Crassulacean acid metabolism), dark (M00168)
* Pyruvate oxidation, pyruvate => acetyl-CoA (M00307)
